A KEGG organism pathway
Organism: Nitrosomonas sp. Is79A3 (Prokaryotes > Bacteria > Betaproteobacteria > Nitrosomonas)
Derived from the reference map by orthology, which does not show that the pathway is active here.
Only part of this genome's gene assignments is listed here.

[Reaction sequence 1 (genes listed for only part of it)]
Step 1: Acetyl-CoA + Oxaloacetate <=> Citrate. Citrate + CoA <=> Acetyl-CoA + H2O + Oxaloacetate (R00351, EC 2.3.3.1). Catalysed by citrate synthase: Nit79A3_0847.
Step 2: Citrate <=> cis-Aconitate. Citrate <=> cis-Aconitate + H2O (R01325, EC 4.2.1.3). Catalysed by aconitate hydratase: Nit79A3_1347.
Step 3: cis-Aconitate <=> Isocitrate. Isocitrate <=> cis-Aconitate + H2O (R01900, EC 4.2.1.3). Catalysed by aconitate hydratase: Nit79A3_1347.
Step 4: Isocitrate => Glyoxylate. Reaction R00479.
Step 5: Acetyl-CoA + Glyoxylate => (S)-Malate. L-Malyl-CoA <=> Acetyl-CoA + Glyoxylate (R00473, EC 4.1.3.24). Catalysed by malyl-CoA/(S)-citramalyl-CoA lyase: Nit79A3_0103. Then: L-Malyl-CoA + H2O <=> (S)-Malate + CoA (R10612).
Step 6: (S)-Malate <=> Oxaloacetate. (S)-Malate + NAD+ <=> Oxaloacetate + NADH + H+ (R00342, EC 1.1.1.37). Catalysed by malate dehydrogenase: Nit79A3_1154.

[Further reactions]
* Acetyl-CoA => Acetoacetyl-CoA. 2 Acetyl-CoA <=> CoA + Acetoacetyl-CoA (R00238, EC 2.3.1.9). Catalysed by acetyl-CoA C-acetyltransferase: Nit79A3_0365.
* L-erythro-3-Methylmalyl-CoA => Propanoyl-CoA + Glyoxylate. Propanoyl-CoA + Glyoxylate <=> L-erythro-3-Methylmalyl-CoA (R00934, EC 4.1.3.24). Catalysed by malyl-CoA/(S)-citramalyl-CoA lyase: Nit79A3_0103.
* D-Ribulose 1,5-bisphosphate => 2-Phosphoglycolate + 3-Phospho-D-glycerate. D-Ribulose 1,5-bisphosphate + Oxygen <=> 3-Phospho-D-glycerate + 2-Phosphoglycolate (R03140, EC 4.1.1.39). Catalysed by ribulose-bisphosphate carboxylase large chain: Nit79A3_1255, Nit79A3_3235; ribulose-bisphosphate carboxylase small chain: Nit79A3_1254, Nit79A3_3236.
* 2-Phosphoglycolate => Glycolate. 2-Phosphoglycolate + H2O <=> Glycolate + Orthophosphate (R01334, EC 3.1.3.18). Catalysed by phosphoglycolate phosphatase: Nit79A3_1696.
* Glycolate + Oxygen <=> Glyoxylate + Hydrogen peroxide (R00475, EC 1.1.3.15). Catalysed by glycolate dehydrogenase FAD-linked subunit: Nit79A3_2946; glycolate dehydrogenase FAD-binding subunit: Nit79A3_2945; glycolate dehydrogenase iron-sulfur subunit: Nit79A3_0566, Nit79A3_2944.
* Glyoxylate + L-Glutamate => 2-Oxoglutarate + Glycine. Glycine + 2-Oxoglutarate <=> Glyoxylate + L-Glutamate (R00372, EC 2.6.1.44). Catalysed by alanine-glyoxylate transaminase / serine-glyoxylate transaminase / serine-pyruvate transaminase: Nit79A3_0673.
* Glyoxylate => Glycine. L-Alanine + Glyoxylate <=> Pyruvate + Glycine (R00369, EC 2.6.1.44). Catalysed by alanine-glyoxylate transaminase / serine-glyoxylate transaminase / serine-pyruvate transaminase: Nit79A3_0673.
* Glycine => L-Serine. 5,10-Methylenetetrahydrofolate + Glycine + H2O <=> Tetrahydrofolate + L-Serine (R00945, EC 2.1.2.1). Catalysed by glycine hydroxymethyltransferase: Nit79A3_0161.
* L-Serine + Glyoxylate <=> Hydroxypyruvate + Glycine (R00588, EC 2.6.1.45). Catalysed by alanine-glyoxylate transaminase / serine-glyoxylate transaminase / serine-pyruvate transaminase: Nit79A3_0673.
* Hydroxypyruvate => D-Glycerate. D-Glycerate + NAD+ <=> Hydroxypyruvate + NADH + H+ (R01388, EC 1.1.1.29). Catalysed by glycerate dehydrogenase: Nit79A3_3091.
* Glycine => Ammonia. Glycine + Tetrahydrofolate + NAD+ <=> 5,10-Methylenetetrahydrofolate + Ammonia + CO2 + NADH + H+ (R01221, EC 1.4.1.27). Catalysed by glycine cleavage system P protein (glycine dehydrogenase) subunit 1: Nit79A3_1224; glycine cleavage system P protein (glycine dehydrogenase) subunit 2: Nit79A3_1226; dihydrolipoyl dehydrogenase: Nit79A3_1949, Nit79A3_3046, Nit79A3_3071; glycine cleavage system T protein (aminomethyltransferase): Nit79A3_1222.
* (S)-Malate => L-Malyl-CoA. ATP + (S)-Malate + CoA <=> ADP + Orthophosphate + L-Malyl-CoA (R01256, EC 6.2.1.9). Catalysed by malate-CoA ligase subunit alpha: Nit79A3_0105; malate-CoA ligase subunit beta: Nit79A3_0104.
* Glycolate => Glyoxylate. Glycolate + Acceptor <=> Glyoxylate + Reduced acceptor (R00476, EC 1.1.99.14). Catalysed by glycolate dehydrogenase FAD-linked subunit: Nit79A3_2946; glycolate dehydrogenase FAD-binding subunit: Nit79A3_2945; glycolate dehydrogenase iron-sulfur subunit: Nit79A3_0566, Nit79A3_2944.
* Glycolate <=> Glyoxylate. Glycolate + NAD+ <=> Glyoxylate + NADH + H+ (R00717, EC 1.1.1.29). Catalysed by glycerate dehydrogenase: Nit79A3_3091.
* L-Glutamate => L-Glutamine. ATP + L-Glutamate + Ammonia <=> ADP + Orthophosphate + L-Glutamine (R00253, EC 6.3.1.2). Catalysed by glutamine synthetase: Nit79A3_2365.
* D-Glycerate <=> 2-Hydroxy-3-oxopropanoate. D-Glycerate + NAD+ <=> 2-Hydroxy-3-oxopropanoate + NADH + H+ (R01745, EC 1.1.1.60). Catalysed by 2-hydroxy-3-oxopropionate reductase: Nit79A3_2947.
* D-Glycerate <=> 2-Hydroxy-3-oxopropanoate. D-Glycerate + NADP+ <=> 2-Hydroxy-3-oxopropanoate + NADPH + H+ (R01747, EC 1.1.1.60). Catalysed by 2-hydroxy-3-oxopropionate reductase: Nit79A3_2947.
* D-Glycerate => 2-Phospho-D-glycerate. D-Glycerate + ATP <=> 2-Phospho-D-glycerate + ADP (R08572, EC 2.7.1.165). Catalysed by glycerate 2-kinase: Nit79A3_3175.
* Acetate => Acetyl-CoA. ATP + Acetate + CoA <=> AMP + Diphosphate + Acetyl-CoA (R00235, EC 6.2.1.1). Catalysed by acetyl-CoA synthetase: Nit79A3_2074.

[Compounds on the reference map, across all species]
Oxygen; CO2; Ammonia; Pyruvate; Acetyl-CoA; L-Glutamate; 2-Oxoglutarate; Hydrogen peroxide; Oxaloacetate; Glycine; Succinate; Glyoxylate; Formate; L-Glutamine; L-Serine; Succinyl-CoA; Propanoyl-CoA; Butanoyl-CoA; (S)-Malate; Citrate; Glycolate; Hydroxypyruvate; 3-Phospho-D-glycerate; Oxalate; D-Glycerate; Glycolaldehyde; Isocitrate; Oxalyl-CoA; Acetoacetyl-CoA; cis-Aconitate; meso-Tartaric acid; 2-Phospho-D-glycerate; (S)-Methylmalonyl-CoA; Formyl-CoA; Crotonoyl-CoA; Pentanoyl-CoA; (R,R)-Tartaric acid; Dihydroxyfumarate; 2-Phosphoglycolate; 4-Hydroxy-2-oxoglutarate; 2-Hydroxy-3-oxopropanoate; D-Ribulose 1,5-bisphosphate; (R)-Methylmalonyl-CoA; Ethylene glycol; Mesaconate; 3-Ethylmalate; 3-Oxalomalate; 3-Propylmalate; Formyl phosphate; 2-Hydroxy-3-oxoadipate; 2-Hydroxy-3-oxosuccinate; trans-2,3-Epoxysuccinate; (R)-3-Hydroxybutanoyl-CoA; L-threo-3-Methylaspartate; L-Malyl-CoA; L-erythro-3-Methylmalyl-CoA; 2-Methylfumaryl-CoA; N-Formylderivatives; (2S)-Ethylmalonyl-CoA; (2S)-Methylsuccinyl-CoA; (2R)-Ethylmalonyl-CoA

This pathway is Glyoxylate and dicarboxylate metabolism - Nitrosomonas sp. Is79A3.
KEGG pathway nii00630
Class: Metabolism > Carbohydrate metabolism

[Modules complete in this genome]
* Glycine cleavage system (M00621)
